Leptolyngbya_sp.O-77 (paromita98/RECONSTRUCTION-OF-GENOME-SCALE-METABOLIC-MODEL): pyrimidine deoxyribonucleotides biosynthesis from CTP
Organism: an organism or community that the file does not name
15 reactions and 23 genes.

1. ATP phosphohydrolase (protein-secreting) (rxn00062_c0), EC 7.1.2.2, 3.6.3.14
   H2O + ATP -> Phosphate + H+ + ADP  (cytosol)
   Genes: (NZ_AP017367_1_5063476_5064858 and NZ_AP017367_1_907100_905592) or NZ_AP017367_1_1073105_1074094 or NZ_AP017367_1_1174299_1172830 or NZ_AP017367_1_1178841_1177345 or NZ_AP017367_1_1433196_1434686 or NZ_AP017367_1_1981492_1980431 or NZ_AP017367_1_2664448_2663288 or NZ_AP017367_1_2680396_2678909 or NZ_AP017367_1_3693095_3691974 or NZ_AP017367_1_3827030_3827737 or NZ_AP017367_1_3910563_3909442 or NZ_AP017367_1_3961267_3962331 or NZ_AP017367_1_4199965_4201479 or NZ_AP017367_1_4258510_4260165 or NZ_AP017367_1_4312678_4314432 or NZ_AP017367_1_4702316_4701537 or NZ_AP017367_1_4787040_4785319 or NZ_AP017367_1_570918_569443 or NZ_AP017367_1_734345_735595 or NZ_AP017367_1_80638_82239

2. ATP:2'-deoxy-5-hydroxymethylcytidine-5'-diphosphate phosphotransferase (rxn00107_c0), EC 2.7.4.6
   ATP + 2'-Deoxy-5-hydroxymethylcytidine-5'-diphosphate <-> ADP + 2'-Deoxy-5-hydroxymethylcytidine-5'-triphosphate  (cytosol)
   Genes: NZ_AP017367_1_3969967_3969521

3. ATP:UDP phosphotransferase (rxn00117_c0), EC 2.7.4.6
   ATP + UDP <-> ADP + UTP  (cytosol)
   Genes: NZ_AP017367_1_3969967_3969521

4. ATP:GDP phosphotransferase (rxn00237_c0), EC 2.7.4.6
   ATP + GDP <-> ADP + GTP  (cytosol)
   Genes: NZ_AP017367_1_3969967_3969521

5. ATP:nucleoside-diphosphate phosphotransferase (rxn00238_c0), EC 2.7.4.6
   ATP + NDP <-> ADP + NTP  (cytosol)
   Genes: NZ_AP017367_1_3969967_3969521

6. ATP:CDP phosphotransferase (rxn00409_c0), EC 2.7.4.6
   ATP + CDP <-> ADP + CTP  (cytosol)
   Genes: NZ_AP017367_1_3969967_3969521

7. ATP:IDP phosphotransferase (rxn00515_c0), EC 2.7.4.6
   ATP + IDP <-> ADP + ITP  (cytosol)
   Genes: NZ_AP017367_1_3969967_3969521

8. ATP:dADP phosphotransferase (rxn00839_c0), EC 2.7.4.6
   ATP + dADP <-> ADP + dATP  (cytosol)
   Genes: NZ_AP017367_1_3969967_3969521

9. ATP:dGDP phosphotransferase (rxn01353_c0), EC 2.7.4.6
   ATP + dGDP <-> ADP + dGTP  (cytosol)
   Genes: NZ_AP017367_1_3969967_3969521

10. ATP:dTMP phosphotransferase (rxn01513_c0), EC 2.7.4.12, 2.7.4.13, 2.7.4.9
   H+ + ATP + dTMP <-> ADP + dTDP  (cytosol)
   Genes: NZ_AP017367_1_853229_852627

11. ATP:dTDP phosphotransferase (rxn01512_c0), EC 2.7.4.6
   ATP + dTDP <-> ADP + TTP  (cytosol)
   Genes: NZ_AP017367_1_3969967_3969521

12. ATP:dUMP phosphotransferase (rxn01517_c0), EC 2.7.4.12, 2.7.4.13, 2.7.4.9
   H+ + ATP + dUMP <-> ADP + dUDP  (cytosol)
   Genes: NZ_AP017367_1_853229_852627

13. ATP:dUDP phosphotransferase (rxn01678_c0), EC 2.7.4.6
   ATP + dUDP <-> ADP + dUTP  (cytosol)
   Genes: NZ_AP017367_1_3969967_3969521

14. ATP:dCDP phosphotransferase (rxn01673_c0), EC 2.7.4.6
   ATP + dCDP <-> ADP + dCTP  (cytosol)
   Genes: NZ_AP017367_1_3969967_3969521

15. ATP:dIDP phosphotransferase (rxn02517_c0), EC 2.7.4.6
   ATP + dIDP <-> ADP + dITP  (cytosol)
   Genes: NZ_AP017367_1_3969967_3969521